A KEGG organism pathway
Organism: Chlamydia trachomatis L2b/Canada2 (Prokaryotes > Bacteria > Chlamydiota > Chlamydia) (part 3 of 3)
Genes are placed on KEGG's reference pathway by orthology. The organism may not use every step.

## Further reactions
  (2R)-3-Sulfolactate <=> 3-Sulfopyruvate. (2R)-3-Sulfolactate + NAD+ <=> 3-Sulfopyruvate + NADH + H+ (R07136, EC 1.1.1.37). Catalysed by malate dehydrogenase: L2BCAN2_00390.
  L-Tyrosine <=> 3-(4-Hydroxyphenyl)pyruvate. L-Tyrosine + 2-Oxoglutarate <=> 3-(4-Hydroxyphenyl)pyruvate + L-Glutamate (R00734, EC 2.6.1.1). Catalysed by aspartate aminotransferase: L2BCAN2_00670.
  Dephospho-CoA <=> CoA. ATP + Dephospho-CoA <=> ADP + CoA (R00130, EC 2.7.1.24). Catalysed by dephospho-CoA kinase: L2BCAN2_00517.
  N-Acetyl-alpha-D-galactosamine 1-phosphate <=> UDP-N-acetyl-D-galactosamine. UTP + N-Acetyl-alpha-D-galactosamine 1-phosphate <=> Diphosphate + UDP-N-acetyl-D-galactosamine (R10183, EC 2.7.7.83). Catalysed by UDP-N-acetylglucosamine/UDP-N-acetylgalactosamine diphosphorylase: L2BCAN2_00756.
  L-Arginine <=> Agmatine. L-Arginine <=> Agmatine + CO2 (R00566, EC 4.1.1.19). Catalysed by arginine decarboxylase: L2BCAN2_00387.
  Sulfite <=> Hydrogen sulfide. Hydrogen sulfide + 3 NADP+ + 3 H2O <=> Sulfite + 3 NADPH + 3 H+ (R00858, EC 1.8.1.2). Catalysed by sulfite reductase (NADPH) flavoprotein alpha-component: L2BCAN2_00454.
  Dihydrolipoylprotein <=> Lipoylprotein. Dihydrolipoylprotein + NAD+ <=> Lipoylprotein + NADH + H+ (R03815, EC 1.8.1.4). Catalysed by dihydrolipoyl dehydrogenase: L2BCAN2_00585.
  Phenylpyruvate <=> L-Phenylalanine. L-Phenylalanine + 2-Oxoglutarate <=> Phenylpyruvate + L-Glutamate (R00694, EC 2.6.1.1). Catalysed by aspartate aminotransferase: L2BCAN2_00670.
  Starch <=> D-Glucose 1-phosphate. Starch + Orthophosphate <=> Amylose + D-Glucose 1-phosphate (R02111, EC 2.4.1.1). Catalysed by glycogen phosphorylase: L2BCAN2_00254; 4-alpha-glucanotransferase: L2BCAN2_00088.
  2-Oxoadipate <=> Glutaryl-CoA. 2-Oxoadipate + CoA + NAD+ <=> Glutaryl-CoA + CO2 + NADH + H+ (R01933, EC 1.2.1.-). Catalysed by dihydrolipoyl dehydrogenase: L2BCAN2_00585; 2-oxoglutarate dehydrogenase E2 component (dihydrolipoamide succinyltransferase): L2BCAN2_00057, L2BCAN2_00415.
  Malonyl-[acyl-carrier protein] + Hexadecanoyl-[acp] <=> 3-Oxostearoyl-[acp]. Hexadecanoyl-[acp] + Malonyl-[acyl-carrier protein] <=> 3-Oxostearoyl-[acp] + Acyl-carrier protein + CO2 (R07762, EC 2.3.1.179). Catalysed by 3-oxoacyl-[acyl-carrier-protein] synthase II: L2BCAN2_00817.
  3-Oxostearoyl-[acp] <=> (3R)-3-Hydroxyoctadecanoyl-[acyl-carrier protein]. 3-Oxostearoyl-[acp] + NADPH + H+ <=> (3R)-3-Hydroxyoctadecanoyl-[acyl-carrier protein] + NADP+ (R07763, EC 1.1.1.100). Catalysed by 3-oxoacyl-[acyl-carrier protein] reductase: L2BCAN2_00243.
  (3R)-3-Hydroxyoctadecanoyl-[acyl-carrier protein] <=> (2E)-Octadecenoyl-[acp]. (3R)-3-Hydroxyoctadecanoyl-[acyl-carrier protein] <=> (2E)-Octadecenoyl-[acp] + H2O (R07764, EC 2.3.1.-, 4.2.1.-). Catalysed by 3-hydroxyacyl-[acyl-carrier-protein] dehydratase: L2BCAN2_00559.
  (2E)-Octadecenoyl-[acp] <=> Octadecanoyl-[acyl-carrier protein]. (2E)-Octadecenoyl-[acp] + NADH + H+ <=> Octadecanoyl-[acyl-carrier protein] + NAD+ (R07765, EC 1.3.1.9). Catalysed by enoyl-[acyl-carrier protein] reductase I: L2BCAN2_00105.
  Octanoic acid <=> [Lipoyl-carrier protein E2]-N6-octanoyl-L-lysine. ATP + Octanoic acid + Lipoyl-carrier protein E2 <=> [Lipoyl-carrier protein E2]-N6-octanoyl-L-lysine + AMP + Diphosphate (R12429, EC 6.3.1.20). Catalysed by lipoate---protein ligase: L2BCAN2_00291, L2BCAN2_00525.
  CoA <=> Acyl-carrier protein. CoA + Apo-[acyl-carrier protein] <=> Adenosine 3',5'-bisphosphate + Acyl-carrier protein (R01625, EC 2.7.8.7). Catalysed by holo-[acyl-carrier protein] synthase: L2BCAN2_00101.
  (4R)-4-Hydroxy-2-oxoglutarate <=> L-erythro-4-Hydroxyglutamate. L-erythro-4-Hydroxyglutamate + 2-Oxoglutarate <=> (4R)-4-Hydroxy-2-oxoglutarate + L-Glutamate (R05052, EC 2.6.1.1). Catalysed by aspartate aminotransferase: L2BCAN2_00670.
  alpha-D-Ribose 1,2-cyclic phosphate 5-phosphate <=> D-Ribose 1,5-bisphosphate. alpha-D-Ribose 1,2-cyclic phosphate 5-phosphate + H2O <=> D-Ribose 1,5-bisphosphate (R10205, EC 3.1.4.55). Catalysed by phosphoribosyl 1,2-cyclic phosphate phosphodiesterase: L2BCAN2_00394.
  Pyruvate <=> Acetyl-CoA. Pyruvate + CoA + NAD+ <=> Acetyl-CoA + CO2 + NADH + H+ (R00209, EC 1.2.1.104). Catalysed by pyruvate dehydrogenase E1 component subunit alpha: L2BCAN2_00251; pyruvate dehydrogenase E1 component subunit beta: L2BCAN2_00252; dihydrolipoyl dehydrogenase: L2BCAN2_00585; pyruvate dehydrogenase E2 component (dihydrolipoyllysine-residue acetyltransferase): L2BCAN2_00253.
  L-Cysteate <=> 3-Sulfopyruvate. L-Cysteate + 2-Oxoglutarate <=> 3-Sulfopyruvate + L-Glutamate (R02433, EC 2.6.1.1). Catalysed by aspartate aminotransferase: L2BCAN2_00670.
  D-Alanine <=> D-Alanyl-D-alanine. ATP + 2 D-Alanine <=> ADP + Orthophosphate + D-Alanyl-D-alanine (R01150, EC 6.3.2.4). Catalysed by D-alanine-D-alanine ligase: L2BCAN2_00809.
  3-Sulfinylpyruvate <=> 3-Sulfino-L-alanine. 3-Sulfino-L-alanine + 2-Oxoglutarate <=> 3-Sulfinylpyruvate + L-Glutamate (R02619, EC 2.6.1.1). Catalysed by aspartate aminotransferase: L2BCAN2_00670.
  L-Cysteine + [Enzyme]-cysteine <=> [Enzyme]-S-sulfanylcysteine. [Enzyme]-cysteine + L-Cysteine <=> [Enzyme]-S-sulfanylcysteine + L-Alanine (R07460, EC 2.8.1.7). Catalysed by cysteine desulfurase: L2BCAN2_00264, L2BCAN2_00762.
  Mercaptopyruvate <=> L-Cysteine. L-Cysteine + 2-Oxoglutarate <=> Mercaptopyruvate + Glutamate (R00896, EC 2.6.1.1). Catalysed by aspartate aminotransferase: L2BCAN2_00670.
  Phosphoenolpyruvate <=> Pyruvate. Nucleoside triphosphate + Pyruvate <=> NDP + Phosphoenolpyruvate (R02320, EC 2.7.1.40). Catalysed by pyruvate kinase: L2BCAN2_00343.
  2-Oxoglutarate <=> Succinyl-CoA. 2-Oxoglutarate + CoA + NAD+ <=> Succinyl-CoA + CO2 + NADH + H+ (R08549, EC 1.2.1.105). Catalysed by 2-oxoglutarate dehydrogenase E1 component: L2BCAN2_00056; dihydrolipoyl dehydrogenase: L2BCAN2_00585; 2-oxoglutarate dehydrogenase E2 component (dihydrolipoamide succinyltransferase): L2BCAN2_00057, L2BCAN2_00415.
  Itaconate <=> Itaconyl-CoA. ATP + Itaconate + CoA <=> ADP + Orthophosphate + Itaconyl-CoA (R02404, EC 6.2.1.5). Catalysed by succinyl-CoA synthetase alpha subunit: L2BCAN2_00874; succinyl-CoA synthetase beta subunit: L2BCAN2_00873.
  D-Fructose 6-phosphate <=> D-Fructose 1,6-bisphosphate. Diphosphate + D-Fructose 6-phosphate <=> Orthophosphate + D-Fructose 1,6-bisphosphate (R00764, EC 2.7.1.90). Catalysed by diphosphate-dependent phosphofructokinase: L2BCAN2_00209.
  GDP <=> GTP. GTP + Pyruvate <=> GDP + Phosphoenolpyruvate (R00430, EC 2.7.1.40). Catalysed by pyruvate kinase: L2BCAN2_00343.
  Xanthosine 5'-phosphate <=> Xanthosine. Xanthosine 5'-phosphate + H2O <=> Xanthosine + Orthophosphate (R02719, EC 3.1.3.5). Catalysed by 5'/3'-nucleotidase: L2BCAN2_00222.
  dGTP <=> dGMP. dGTP + H2O <=> dGMP + Diphosphate (R01855, EC 3.6.1.-). Catalysed by XTP/dITP diphosphohydrolase: L2BCAN2_00636.
  Deoxyguanosine <=> dGMP. dGMP + H2O <=> Deoxyguanosine + Orthophosphate (R01968, EC 3.1.3.5). Catalysed by 5'/3'-nucleotidase: L2BCAN2_00222.
  Dihydrofolate <=> Folate. Dihydrofolate + NAD+ <=> Folate + NADH + H+ (R02235, EC 1.5.1.3). Catalysed by dihydrofolate reductase: L2BCAN2_00643.
  Folate <=> Tetrahydrofolate. Tetrahydrofolate + 2 NAD+ <=> Folate + 2 NADH + 2 H+ (R00937, EC 1.5.1.3). Catalysed by dihydrofolate reductase: L2BCAN2_00643.
  Folinic acid <=> 5,10-Methenyltetrahydrofolate. ATP + Folinic acid + H+ <=> ADP + Orthophosphate + 5,10-Methenyltetrahydrofolate (R02301, EC 6.3.3.2). Catalysed by 5-formyltetrahydrofolate cyclo-ligase: L2BCAN2_00682.
  Tetrahydrofolate <=> 10-Formyltetrahydrofolate. L-Methionyl-tRNA + 10-Formyltetrahydrofolate <=> Tetrahydrofolate + N-Formylmethionyl-tRNA (R03940, EC 2.1.2.9). Catalysed by methionyl-tRNA formyltransferase: L2BCAN2_00557.
  Folate <=> Tetrahydrofolate. Tetrahydrofolate + 2 NADP+ <=> Folate + 2 NADPH + 2 H+ (R00940, EC 1.5.1.3). Catalysed by dihydrofolate reductase: L2BCAN2_00643.
  Dihydrofolate <=> Folate. Dihydrofolate + NADP+ <=> Folate + NADPH + H+ (R02236, EC 1.5.1.3). Catalysed by dihydrofolate reductase: L2BCAN2_00643.
  AMP <=> Adenine. AMP + H2O <=> Adenine + D-Ribose 5-phosphate (R00182, EC 3.2.2.4). Catalysed by AMP nucleosidase: L2BCAN2_00797.
  Adenosine <=> Adenine. Adenosine + Orthophosphate <=> Adenine + alpha-D-Ribose 1-phosphate (R01561, EC 2.4.2.1). Catalysed by purine-nucleoside/S-methyl-5'-thioadenosine phosphorylase / adenosine deaminase: L2BCAN2_00058.
  dATP <=> dADP. dATP + Pyruvate <=> dADP + Phosphoenolpyruvate (R01138, EC 2.7.1.40). Catalysed by pyruvate kinase: L2BCAN2_00343.
  dADP <=> dAMP. ATP + dAMP <=> ADP + dADP (R01547, EC 2.7.4.3). Catalysed by adenylate kinase: L2BCAN2_00130.
  dAMP <=> Deoxyadenosine. dAMP + H2O <=> Deoxyadenosine + Orthophosphate (R02088, EC 3.1.3.5). Catalysed by 5'/3'-nucleotidase: L2BCAN2_00222.
  Dimethylallyl diphosphate <=> tRNA containing 6-isopentenyladenosine. Dimethylallyl diphosphate + tRNA adenine <=> Diphosphate + tRNA containing 6-isopentenyladenosine (R01122, EC 2.5.1.75). Catalysed by tRNA dimethylallyltransferase: L2BCAN2_00813.
  3-Methyl-2-oxobutanoic acid <=> L-Valine. L-Valine + H2O + NAD+ <=> 3-Methyl-2-oxobutanoic acid + Ammonia + NADH + H+ (R01434, EC 1.4.1.9). Catalysed by leucine dehydrogenase: L2BCAN2_00820.
  3-Methyl-2-oxobutanoic acid <=> [Dihydrolipoyllysine-residue (2-methylpropanoyl)transferase] S-(2-methylpropanoyl)dihydrolipoyllysine. 3-Methyl-2-oxobutanoic acid + Enzyme N6-(lipoyl)lysine <=> [Dihydrolipoyllysine-residue (2-methylpropanoyl)transferase] S-(2-methylpropanoyl)dihydrolipoyllysine + CO2 (R01701, EC 1.2.4.4). Catalysed by 2-oxoisovalerate dehydrogenase E1 component: L2BCAN2_00352.
  2-Oxobutanoate <=> 2-(alpha-Hydroxypropyl)thiamine diphosphate. 2-Oxobutanoate + Thiamin diphosphate <=> 2-(alpha-Hydroxypropyl)thiamine diphosphate + CO2 (R10996, EC 1.2.4.4). Catalysed by 2-oxoisovalerate dehydrogenase E1 component: L2BCAN2_00352.
  2-(alpha-Hydroxypropyl)thiamine diphosphate <=> Enzyme N6-(S-propyldihydrolipoyl)lysine. 2-(alpha-Hydroxypropyl)thiamine diphosphate + Enzyme N6-(lipoyl)lysine <=> Enzyme N6-(S-propyldihydrolipoyl)lysine + Thiamin diphosphate (R10997, EC 1.2.4.4). Catalysed by 2-oxoisovalerate dehydrogenase E1 component: L2BCAN2_00352.
  (S)-3-Methyl-2-oxopentanoic acid <=> L-Isoleucine. L-Isoleucine + NAD+ + H2O <=> (S)-3-Methyl-2-oxopentanoic acid + Ammonia + NADH + H+ (R02196, EC 1.4.1.9). Catalysed by leucine dehydrogenase: L2BCAN2_00820.
  (S)-3-Methyl-2-oxopentanoic acid <=> [Dihydrolipoyllysine-residue (2-methylpropanoyl)transferase] S-(2-methylbutanoyl)dihydrolipoyllysine. (S)-3-Methyl-2-oxopentanoic acid + Enzyme N6-(lipoyl)lysine <=> [Dihydrolipoyllysine-residue (2-methylpropanoyl)transferase] S-(2-methylbutanoyl)dihydrolipoyllysine + CO2 (R04225, EC 1.2.4.4). Catalysed by 2-oxoisovalerate dehydrogenase E1 component: L2BCAN2_00352.
  D-Fructose 1-phosphate <=> Glycerone phosphate. D-Fructose 1-phosphate <=> Glycerone phosphate + D-Glyceraldehyde (R02568, EC 4.1.2.13). Catalysed by fructose-bisphosphate aldolase, class I: L2BCAN2_00219.
  CTP <=> CMP. CTP + H2O <=> CMP + Diphosphate (R00515, EC 3.6.1.-). Catalysed by nucleoside triphosphate pyrophosphatase: L2BCAN2_00361.
  CMP <=> Cytidine. CMP + H2O <=> Cytidine + Orthophosphate (R00511, EC 3.1.3.5). Catalysed by 5'/3'-nucleotidase: L2BCAN2_00222.
  CDP <=> CMP. ATP + CMP <=> ADP + CDP (R00512, EC 2.7.4.25). Catalysed by CMP/dCMP kinase: L2BCAN2_00472.
  dCTP <=> dUTP. dCTP + H2O <=> dUTP + Ammonia (R02325, EC 3.5.4.13). Catalysed by dCTP deaminase: L2BCAN2_00041.
  dUDP <=> dUMP. ATP + dUMP <=> ADP + dUDP (R02098, EC 2.7.4.9). Catalysed by dTMP kinase: L2BCAN2_00190.
  L-Serine <=> 5,10-Methylenetetrahydromethanopterin. L-Serine + 5,6,7,8-Tetrahydromethanopterin <=> 5,10-Methylenetetrahydromethanopterin + Glycine + H2O (R09099, EC 2.1.2.1). Catalysed by glycine hydroxymethyltransferase: L2BCAN2_00451.
  Uroporphyrinogen I <=> Coproporphyrinogen I. Uroporphyrinogen I <=> Coproporphyrinogen I + 4 CO2 (R04972, EC 4.1.1.37). Catalysed by uroporphyrinogen decarboxylase: L2BCAN2_00791.
  UMP <=> UTP. UTP + H2O <=> UMP + Diphosphate (R00662, EC 3.6.1.-). Catalysed by nucleoside triphosphate pyrophosphatase: L2BCAN2_00361.
  UMP <=> Uridine. UMP + H2O <=> Uridine + Orthophosphate (R00963, EC 3.1.3.5). Catalysed by 5'/3'-nucleotidase: L2BCAN2_00222.
  Thiamin diphosphate <=> Thiamin triphosphate. Thiamin diphosphate + ADP <=> Thiamin triphosphate + AMP (R11319, EC 2.7.4.3). Catalysed by adenylate kinase: L2BCAN2_00130.
  2-Polyprenyl-6-methoxy-1,4-benzoquinone <=> 2-Polyprenyl-3-methyl-6-methoxy-1,4-benzoquinone. 2-Polyprenyl-6-methoxy-1,4-benzoquinone + S-Adenosyl-L-methionine <=> 2-Polyprenyl-3-methyl-6-methoxy-1,4-benzoquinone + S-Adenosyl-L-homocysteine (R08774). Catalysed by demethylmenaquinone methyltransferase / 2-methoxy-6-polyprenyl-1,4-benzoquinol methylase: L2BCAN2_00447.
  Links Ubiquinol and Ubiquinone. 2 Ubiquinol + Oxygen + 4 H+ <=> 2 Ubiquinone + 2 H2O + 4 H+ (R11325, EC 7.1.1.7). Catalysed by cytochrome bd ubiquinol oxidase subunit I: L2BCAN2_00014; cytochrome bd ubiquinol oxidase subunit II: L2BCAN2_00015.
  meso-2,6-Diaminoheptanedioate <=> UDP-N-acetylmuramoyl-L-alanyl-gamma-D-glutamyl-meso-2,6-diaminopimelate. ATP + UDP-N-acetylmuramoyl-L-alanyl-D-glutamate + meso-2,6-Diaminoheptanedioate <=> ADP + Orthophosphate + UDP-N-acetylmuramoyl-L-alanyl-gamma-D-glutamyl-meso-2,6-diaminopimelate (R02788, EC 6.3.2.13). Catalysed by UDP-N-acetylmuramoyl-L-alanyl-D-glutamate--2,6-diaminopimelate ligase: L2BCAN2_00275.
  UDP-N-acetylmuramoyl-L-alanyl-gamma-D-glutamyl-meso-2,6-diaminopimelate <=> UDP-N-acetylmuramoyl-L-alanyl-D-glutamyl-6-carboxy-L-lysyl-D-alanyl-D-alanine. ATP + UDP-N-acetylmuramoyl-L-alanyl-gamma-D-glutamyl-meso-2,6-diaminopimelate + D-Alanyl-D-alanine <=> ADP + Orthophosphate + UDP-N-acetylmuramoyl-L-alanyl-D-glutamyl-6-carboxy-L-lysyl-D-alanyl-D-alanine (R04617, EC 6.3.2.10). Catalysed by UDP-N-acetylmuramoyl-tripeptide--D-alanyl-D-alanine ligase: L2BCAN2_00803.
  UDP-N-acetylmuramoyl-L-alanyl-D-glutamyl-6-carboxy-L-lysyl-D-alanyl-D-alanine <=> Undecaprenyl-diphospho-N-acetylmuramoyl-L-alanyl-D-glutamyl-meso-2,6-diaminopimeloyl-D-alanyl-D-alanine. UDP-N-acetylmuramoyl-L-alanyl-D-glutamyl-6-carboxy-L-lysyl-D-alanyl-D-alanine + di-trans,poly-cis-Undecaprenyl phosphate <=> UMP + Undecaprenyl-diphospho-N-acetylmuramoyl-L-alanyl-D-glutamyl-meso-2,6-diaminopimeloyl-D-alanyl-D-alanine (R05630, EC 2.7.8.13). Catalysed by phospho-N-acetylmuramoyl-pentapeptide-transferase: L2BCAN2_00804.
  Undecaprenyl-diphospho-N-acetylmuramoyl-L-alanyl-D-glutamyl-meso-2,6-diaminopimeloyl-D-alanyl-D-alanine <=> Undecaprenyl-diphospho-N-acetylmuramoyl-(N-acetylglucosamine)-L-alanyl-D-glutamyl-meso-2,6-diaminopimeloyl-D-alanyl-D-alanine. Undecaprenyl-diphospho-N-acetylmuramoyl-L-alanyl-D-glutamyl-meso-2,6-diaminopimeloyl-D-alanyl-D-alanine + UDP-N-acetyl-alpha-D-glucosamine <=> Undecaprenyl-diphospho-N-acetylmuramoyl-(N-acetylglucosamine)-L-alanyl-D-glutamyl-meso-2,6-diaminopimeloyl-D-alanyl-D-alanine + UDP (R05032, EC 2.4.1.227). Catalysed by UDP-N-acetylglucosamine--N-acetylmuramyl-(pentapeptide) pyrophosphoryl-undecaprenol N-acetylglucosamine transferase: L2BCAN2_00808.
  Nicotinate D-ribonucleotide <=> Nicotinate D-ribonucleoside. Nicotinate D-ribonucleotide + H2O <=> Nicotinate D-ribonucleoside + Orthophosphate (R03346, EC 3.1.3.5). Catalysed by 5'/3'-nucleotidase: L2BCAN2_00222.
  dGDP <=> dGTP. dGTP + Pyruvate <=> dGDP + Phosphoenolpyruvate (R01858, EC 2.7.1.40). Catalysed by pyruvate kinase: L2BCAN2_00343.
  dGDP <=> dGMP. ATP + dGMP <=> ADP + dGDP (R02090, EC 2.7.4.8). Catalysed by guanylate kinase: L2BCAN2_00032.
  dCDP <=> dCMP. ATP + dCMP <=> ADP + dCDP (R01665, EC 2.7.4.25). Catalysed by CMP/dCMP kinase: L2BCAN2_00472.
  4-Methyl-2-oxopentanoate <=> L-Leucine. L-Leucine + H2O + NAD+ <=> 4-Methyl-2-oxopentanoate + Ammonia + NADH + H+ (R01088, EC 1.4.1.9). Catalysed by leucine dehydrogenase: L2BCAN2_00820.
  Links Enzyme N6-(lipoyl)lysine + 4-Methyl-2-oxopentanoate and [Dihydrolipoyllysine-residue (2-methylpropanoyl)transferase] S-(3-methylbutanoyl)dihydrolipoyllysine. 4-Methyl-2-oxopentanoate + Enzyme N6-(lipoyl)lysine <=> [Dihydrolipoyllysine-residue (2-methylpropanoyl)transferase] S-(3-methylbutanoyl)dihydrolipoyllysine + CO2 (R01702, EC 1.2.4.4). Catalysed by 2-oxoisovalerate dehydrogenase E1 component: L2BCAN2_00352.
  Indole <=> L-Tryptophan. L-Serine + Indole <=> L-Tryptophan + H2O (R00674, EC 4.2.1.20). Catalysed by tryptophan synthase alpha chain: L2BCAN2_00172; tryptophan synthase beta chain: L2BCAN2_00171.
  dTTP <=> dTMP. dTTP + H2O <=> dTMP + Diphosphate (R11323, EC 3.6.1.-). Catalysed by nucleoside triphosphate pyrophosphatase: L2BCAN2_00361.
  Thymidine <=> dTMP. dTMP + H2O <=> Thymidine + Orthophosphate (R01569, EC 3.1.3.5). Catalysed by 5'/3'-nucleotidase: L2BCAN2_00222.
  Biotin <=> Biotinyl-5'-AMP. ATP + Biotin <=> Diphosphate + Biotinyl-5'-AMP (R01074, EC 6.3.4.15). Catalysed by BirA family transcriptional regulator, biotin operon repressor / biotin---[acetyl-CoA-carboxylase] ligase: L2BCAN2_00766.
  Biotinyl-5'-AMP <=> Holo-[carboxylase]. Biotinyl-5'-AMP + Apo-[carboxylase] <=> AMP + Holo-[carboxylase] (R05145, EC 6.3.4.15). Catalysed by BirA family transcriptional regulator, biotin operon repressor / biotin---[acetyl-CoA-carboxylase] ligase: L2BCAN2_00766.
  Maltose <=> D-Glucose. Amylose + n D-Glucose <=> n Maltose (R05196, EC 2.4.1.25). Catalysed by 4-alpha-glucanotransferase: L2BCAN2_00088.
  Tetrahydrobiopterin <=> 7,8-Dihydrobiopterin. Tetrahydrobiopterin + NADP+ <=> 7,8-Dihydrobiopterin + NADPH + H+ (R11765, EC 1.5.1.3). Catalysed by dihydrofolate reductase: L2BCAN2_00643.
  Reduced FMN <=> Prenylated FMNH2. Dimethylallyl phosphate + Reduced FMN <=> Prenylated FMNH2 + Orthophosphate (R11225, EC 2.5.1.129). Catalysed by flavin prenyltransferase: L2BCAN2_00224.
  D-Tagatose 6-phosphate <=> D-Tagatose 1,6-bisphosphate. D-Tagatose 6-phosphate + ATP <=> D-Tagatose 1,6-bisphosphate + ADP (R03236, EC 2.7.1.11). Catalysed by 6-phosphofructokinase 1: L2BCAN2_00207.
  D-Tagatose 6-phosphate <=> D-Tagatose 1,6-bisphosphate. CTP + D-Tagatose 6-phosphate <=> CDP + D-Tagatose 1,6-bisphosphate (R03237, EC 2.7.1.11). Catalysed by 6-phosphofructokinase 1: L2BCAN2_00207.
  D-Tagatose 6-phosphate <=> D-Tagatose 1,6-bisphosphate. UTP + D-Tagatose 6-phosphate <=> UDP + D-Tagatose 1,6-bisphosphate (R03238, EC 2.7.1.11). Catalysed by 6-phosphofructokinase 1: L2BCAN2_00207.
  D-Tagatose 6-phosphate <=> D-Tagatose 1,6-bisphosphate. ITP + D-Tagatose 6-phosphate <=> IDP + D-Tagatose 1,6-bisphosphate (R03239, EC 2.7.1.11). Catalysed by 6-phosphofructokinase 1: L2BCAN2_00207.
  3'-Phosphoadenylyl sulfate <=> Adenylyl sulfate. 3'-Phosphoadenylyl sulfate + H2O <=> Adenylyl sulfate + Orthophosphate (R00508, EC 3.1.3.7). Catalysed by 3'(2'), 5'-bisphosphate nucleotidase: L2BCAN2_00821.
  sn-Glycerol 3-phosphate <=> Glycerone phosphate. sn-Glycerol 3-phosphate + NAD+ <=> Glycerone phosphate + NADH + H+ (R00842, EC 1.1.1.94). Catalysed by glycerol-3-phosphate dehydrogenase (NAD(P)+): L2BCAN2_00755.
  sn-Glycerol 3-phosphate <=> Glycerone phosphate. sn-Glycerol 3-phosphate + NADP+ <=> Glycerone phosphate + NADPH + H+ (R00844, EC 1.1.1.94). Catalysed by glycerol-3-phosphate dehydrogenase (NAD(P)+): L2BCAN2_00755.
  CDP-diacylglycerol <=> Phosphatidylglycerophosphate. CDP-diacylglycerol + sn-Glycerol 3-phosphate <=> CMP + Phosphatidylglycerophosphate (R01801, EC 2.7.8.5). Catalysed by CDP-diacylglycerol---glycerol-3-phosphate 3-phosphatidyltransferase: L2BCAN2_00521, L2BCAN2_00844.
  D-Glucose 6-phosphate <=> D-Fructose 6-phosphate (R00771, EC 5.3.1.9). Catalysed by glucose-6-phosphate isomerase: L2BCAN2_00392.
  Cys-Gly <=> Glycine + L-Cysteine. Cys-Gly + H2O <=> L-Cysteine + Glycine (R00899, EC 3.4.11.1). Catalysed by leucyl aminopeptidase: L2BCAN2_00047.
  R-S-Cysteinylglycine <=> S-Substituted L-cysteine. R-S-Cysteinylglycine + H2O <=> S-Substituted L-cysteine + Glycine (R04951, EC 3.4.11.1). Catalysed by leucyl aminopeptidase: L2BCAN2_00047.
  ITP <=> IMP. ITP + H2O <=> IMP + Diphosphate (R00720, EC 3.6.1.66). Catalysed by XTP/dITP diphosphohydrolase: L2BCAN2_00636.
  ITP <=> IDP. ATP + IDP <=> ADP + ITP (R00722, EC 2.7.4.6). Catalysed by nucleoside-diphosphate kinase: L2BCAN2_00526.
  Acyl-[acyl-carrier protein] <=> trans-2,3-Dehydroacyl-[acyl-carrier protein]. Acyl-[acyl-carrier protein] + NADP+ <=> trans-2,3-Dehydroacyl-[acyl-carrier protein] + NADPH + H+ (R01404, EC 1.3.1.10). Catalysed by enoyl-[acyl-carrier protein] reductase I: L2BCAN2_00105.
  Deoxycytidine <=> dCMP. dCMP + H2O <=> Deoxycytidine + Orthophosphate (R01664, EC 3.1.3.5). Catalysed by 5'/3'-nucleotidase: L2BCAN2_00222.
  Nicotinamide-beta-riboside <=> Nicotinamide D-ribonucleotide. Nicotinamide D-ribonucleotide + H2O <=> Nicotinamide-beta-riboside + Orthophosphate (R02323, EC 3.1.3.5). Catalysed by 5'/3'-nucleotidase: L2BCAN2_00222.
  Deoxyuridine <=> dUMP. dUMP + H2O <=> Deoxyuridine + Orthophosphate (R02102, EC 3.1.3.5). Catalysed by 5'/3'-nucleotidase: L2BCAN2_00222.
  beta-D-Fructose 6-phosphate <=> alpha-D-Glucose 6-phosphate. alpha-D-Glucose 6-phosphate <=> beta-D-Fructose 6-phosphate (R02740, EC 5.3.1.9). Catalysed by glucose-6-phosphate isomerase: L2BCAN2_00392.
  3-Oxoacyl-[acyl-carrier protein] <=> (3R)-3-Hydroxyacyl-[acyl-carrier protein]. (3R)-3-Hydroxyacyl-[acyl-carrier protein] + NADP+ <=> 3-Oxoacyl-[acyl-carrier protein] + NADPH + H+ (R02767, EC 1.1.1.100). Catalysed by 3-oxoacyl-[acyl-carrier protein] reductase: L2BCAN2_00243.
  (3R)-3-Hydroxyacyl-[acyl-carrier protein] <=> trans-2,3-Dehydroacyl-[acyl-carrier protein]. (3R)-3-Hydroxyacyl-[acyl-carrier protein] <=> trans-2,3-Dehydroacyl-[acyl-carrier protein] + H2O (R10208, EC 4.2.1.59). Catalysed by 3-hydroxyacyl-[acyl-carrier-protein] dehydratase: L2BCAN2_00559.
  UDP-N-acetylmuramoyl-L-alanine <=> UDP-N-acetylmuramoyl-L-alanyl-D-glutamate. ATP + UDP-N-acetylmuramoyl-L-alanine + D-Glutamate <=> ADP + Orthophosphate + UDP-N-acetylmuramoyl-L-alanyl-D-glutamate (R02783, EC 6.3.2.9). Catalysed by UDP-N-acetylmuramoylalanine--D-glutamate ligase: L2BCAN2_00805.
  UDP-N-acetylmuramoyl-L-alanyl-gamma-D-glutamyl-L-lysine <=> UDPMurNAc(oyl-L-Ala-D-gamma-Glu-L-Lys-D-Ala-D-Ala). ATP + UDP-N-acetylmuramoyl-L-alanyl-gamma-D-glutamyl-L-lysine + D-Alanyl-D-alanine <=> ADP + Orthophosphate + UDPMurNAc(oyl-L-Ala-D-gamma-Glu-L-Lys-D-Ala-D-Ala) (R04573, EC 6.3.2.10). Catalysed by UDP-N-acetylmuramoyl-tripeptide--D-alanyl-D-alanine ligase: L2BCAN2_00803.
  UDPMurNAc(oyl-L-Ala-D-gamma-Glu-L-Lys-D-Ala-D-Ala) <=> MurAc(oyl-L-Ala-D-gamma-Glu-L-Lys-D-Ala-D-Ala)-diphospho-undecaprenol. UDPMurNAc(oyl-L-Ala-D-gamma-Glu-L-Lys-D-Ala-D-Ala) + di-trans,poly-cis-Undecaprenyl phosphate <=> UMP + MurAc(oyl-L-Ala-D-gamma-Glu-L-Lys-D-Ala-D-Ala)-diphospho-undecaprenol (R05629, EC 2.7.8.13). Catalysed by phospho-N-acetylmuramoyl-pentapeptide-transferase: L2BCAN2_00804.
  MurAc(oyl-L-Ala-D-gamma-Glu-L-Lys-D-Ala-D-Ala)-diphospho-undecaprenol <=> Undecaprenyl-diphospho-N-acetylmuramoyl-(N-acetylglucosamine)-L-alanyl-gamma-D-glutamyl-L-lysyl-D-alanyl-D-alanine. MurAc(oyl-L-Ala-D-gamma-Glu-L-Lys-D-Ala-D-Ala)-diphospho-undecaprenol + UDP-N-acetyl-alpha-D-glucosamine <=> Undecaprenyl-diphospho-N-acetylmuramoyl-(N-acetylglucosamine)-L-alanyl-gamma-D-glutamyl-L-lysyl-D-alanyl-D-alanine + UDP (R05662, EC 2.4.1.227). Catalysed by UDP-N-acetylglucosamine--N-acetylmuramyl-(pentapeptide) pyrophosphoryl-undecaprenol N-acetylglucosamine transferase: L2BCAN2_00808.
  XTP <=> Xanthosine 5'-phosphate. XTP + H2O <=> Xanthosine 5'-phosphate + Diphosphate (R02720, EC 3.6.1.66). Catalysed by XTP/dITP diphosphohydrolase: L2BCAN2_00636.
  3'-AMP <=> Adenosine. 3'-AMP + H2O <=> Adenosine + Orthophosphate (R01562, EC 3.1.3.6). Catalysed by 5'/3'-nucleotidase: L2BCAN2_00222.
  3'-UMP <=> Uridine. 3'-UMP + H2O <=> Uridine + Orthophosphate (R01877, EC 3.1.3.6). Catalysed by 5'/3'-nucleotidase: L2BCAN2_00222.
  L-Selenocysteine <=> L-Alanine + Hydrogen selenide. L-Selenocysteine + Reduced acceptor <=> Hydrogen selenide + L-Alanine + Acceptor (R03599, EC 4.4.1.16). Catalysed by cysteine desulfurase / selenocysteine lyase: L2BCAN2_00727.
  Glutaminyl-tRNA <=> L-Glutamyl-tRNA(Gln). Glutaminyl-tRNA + L-Glutamate + Orthophosphate + ADP <=> L-Glutamyl-tRNA(Gln) + L-Glutamine + ATP + H2O (R03905, EC 6.3.5.7). Catalysed by aspartyl-tRNA(Asn)/glutamyl-tRNA(Gln) amidotransferase subunit A: L2BCAN2_00004; aspartyl-tRNA(Asn)/glutamyl-tRNA(Gln) amidotransferase subunit B: L2BCAN2_00005; aspartyl-tRNA(Asn)/glutamyl-tRNA(Gln) amidotransferase subunit C: L2BCAN2_00003.
  3'-CMP <=> Cytidine. 3'-CMP + H2O <=> Cytidine + Orthophosphate (R02370, EC 3.1.3.6). Catalysed by 5'/3'-nucleotidase: L2BCAN2_00222.
  L-Selenomethionine <=> Selenomethionyl-tRNA(Met). ATP + L-Selenomethionine + tRNA(Met) <=> AMP + Diphosphate + Selenomethionyl-tRNA(Met) (R04773, EC 6.1.1.10). Catalysed by methionyl-tRNA synthetase: L2BCAN2_00034.
  Guanosine 3'-phosphate <=> Guanosine. Guanosine 3'-phosphate + H2O <=> Guanosine + Orthophosphate (R02148, EC 3.1.3.6). Catalysed by 5'/3'-nucleotidase: L2BCAN2_00222.
  (R)-Lipoate <=> Lipoyl-AMP. ATP + (R)-Lipoate <=> Diphosphate + Lipoyl-AMP (R07770, EC 6.3.1.20). Catalysed by lipoate---protein ligase: L2BCAN2_00291, L2BCAN2_00525.
  (R)-Lipoate <=> Enzyme N6-(lipoyl)lysine. ATP + (R)-Lipoate + [Lipoyl-carrier protein]-L-lysine <=> Protein N6-(lipoyl)lysine + AMP + Diphosphate (R11143, EC 6.3.1.20). Catalysed by lipoate---protein ligase: L2BCAN2_00291, L2BCAN2_00525.
  H. pylori KDO2-lipid IVA <=> Stearoyl-KDO2-lipid IVA. Octadecanoyl-[acyl-carrier protein] + H. pylori KDO2-lipid IVA <=> Stearoyl-KDO2-lipid IVA + Acyl-carrier protein (R12193, EC 2.3.1.-). Catalysed by Kdo2-lipid IVA lauroyltransferase/acyltransferase: L2BCAN2_00011.
  Acyl-[acyl-carrier protein] <=> Acyl phosphate. Acyl-[acyl-carrier protein] + Orthophosphate <=> Acyl phosphate + Acyl-carrier protein (R12240, EC 2.3.1.274). Catalysed by phosphate acyltransferase: L2BCAN2_00861.
  (R)-Lipoate <=> Lipoylprotein. ATP + (R)-Lipoate + Glycine cleavage system H <=> Lipoylprotein + AMP + Diphosphate (R12433, EC 6.3.1.20). Catalysed by lipoate---protein ligase: L2BCAN2_00291, L2BCAN2_00525.
  Dihydrolipoate <=> Dihydrolipoyl-AMP. ATP + Dihydrolipoate <=> Dihydrolipoyl-AMP + Diphosphate (R12434). Catalysed by lipoate---protein ligase: L2BCAN2_00291, L2BCAN2_00525.
  Acyl-[acyl-carrier protein] + Malonyl-[acyl-carrier protein] <=> 3-Oxoacyl-[acyl-carrier protein] + CO2 + Acyl-carrier protein (R02768, EC 2.3.1.179). Catalysed by 3-oxoacyl-[acyl-carrier-protein] synthase II: L2BCAN2_00817.

## Other genes on the map
  L2BCAN2_00314: V-type ATP synthase subunit A [K02117; EC 7.1.2.2, 7.2.2.1]
  L2BCAN2_00313: V-type ATP synthase subunit B [K02118]
  L2BCAN2_00312: V-type ATP synthase subunit D [K02120]
  L2BCAN2_00316: V-type ATP synthase subunit E [K02121]
  L2BCAN2_00311: V-type ATP synthase subunit I [K02123]
  L2BCAN2_00310: V-type ATP synthase subunit K [K02124]
  L2BCAN2_00276: peptidoglycan synthase FtsI [K03587; EC 3.4.16.4]
  L2BCAN2_00579: D-alanyl-D-alanine carboxypeptidase fraction C [K07258; EC 3.4.16.4]

Name of this pathway: Metabolic pathways - Chlamydia trachomatis L2b/Canada2
KEGG pathway ctln01100

## Modules complete in this genome
  Shikimate pathway, phosphoenolpyruvate + erythrose-4P => chorismate (M00022)
  Pyrimidine ribonucleotide biosynthesis, UMP => UDP/UTP,CDP/CTP (M00052)
  Deoxyribonucleotide biosynthesis, ADP/GDP/CDP/UDP => dATP/dGTP/dCTP/dUTP (M00053)
  Citrate cycle, second carbon oxidation, 2-oxoglutarate => oxaloacetate (M00011)
  Glycolysis, core module involving three-carbon compounds (M00002)
  Pentose phosphate pathway (Pentose phosphate cycle) (M00004)
  Pentose phosphate pathway, oxidative phase, glucose-6P => ribulose-5P (M00006)
  Pentose phosphate pathway, non-oxidative phase, fructose-6P => ribose-5P (M00007)
  Heme biosynthesis, plants and bacteria, glutamate => heme (M00121)
  Fatty acid biosynthesis, initiation (M00082)
  Fatty acid biosynthesis, elongation (M00083)
  Pyruvate oxidation, pyruvate => acetyl-CoA (M00307)
  Phosphatidylethanolamine (PE) biosynthesis, PA => PS => PE (M00093)
  Tetrahydrofolate biosynthesis, mediated by ribA and trpF, GTP => THF (M00840)
  Glycogen biosynthesis, glucose-1P => glycogen/starch (M00854)
  UDP-GlcNAc biosynthesis, prokaryotes, Fru-6P => UDP-GlcNAc (M00909)
  UDP-MurNAc biosynthesis, Fru-6P => UDP-MurNAc (M00995)

## Related pathways
  Glycolysis / Gluconeogenesis; Citrate cycle (TCA cycle); Pentose phosphate pathway; Fructose and mannose metabolism; Fatty acid biosynthesis; Mycolic acid biosynthesis; Ubiquinone and other terpenoid-quinone biosynthesis; Oxidative phosphorylation; Purine metabolism; Pyrimidine metabolism; Alanine, aspartate and glutamate metabolism; Glycine, serine and threonine metabolism; Monobactam biosynthesis; Cysteine and methionine metabolism; Valine, leucine and isoleucine degradation; Valine, leucine and isoleucine biosynthesis; Lysine biosynthesis; Lysine degradation; Arginine and proline metabolism; Phenylalanine, tyrosine and tryptophan biosynthesis; Selenocompound metabolism; D-Amino acid metabolism; Glutathione metabolism; Starch and sucrose metabolism; Amino sugar and nucleotide sugar metabolism; Lipopolysaccharide biosynthesis; Biosynthesis of various nucleotide sugars; Peptidoglycan biosynthesis; Glycerolipid metabolism; Glycerophospholipid metabolism; Pyruvate metabolism; Glyoxylate and dicarboxylate metabolism; Propanoate metabolism; One carbon pool by folate; Methane metabolism; Carbon fixation by Calvin cycle; Other carbon fixation pathways; Thiamine metabolism; Riboflavin metabolism; Nicotinate and nicotinamide metabolism; Pantothenate and CoA biosynthesis; Biotin metabolism; Lipoic acid metabolism; Folate biosynthesis; Porphyrin metabolism; Terpenoid backbone biosynthesis; Sulfur metabolism
